SRR9275402.asm1 (Gibbons-Lab/2021_microbiome_course_data): Transport, Outer Membrane Porin
Organism: an organism or community that the file does not name
106 reactions and 4 genes.
The model file names no subsystems; reactions are grouped by the subsystem or pathway that their identifiers have in BiGG, VMH, KEGG or MetaCyc, so a group may be only a fragment of its pathway.

- 3 AMP [extracellular space] ⇌ 3 AMP [periplasm]. 3AMP transport via diffusion (extracellular to periplasm), no gene assigned. MetaNetX MNXR94857.
- 3 CMP [extracellular space] ⇌ 3 CMP [periplasm]. 3CMP transport via diffusion (extracellular to periplasm), no gene assigned. MetaNetX MNXR94861.
- L-alanine-D-glutamate-meso-2,6-diaminoheptanedioate [extracellular space] ⇌ L-alanine-D-glutamate-meso-2,6-diaminoheptanedioate [periplasm]. LalaDgluMdap (tripeptide) transport via diffusion (extracellular to periplasm), no gene assigned. MetaNetX MNXR94971.
- N-Acetyl-D-glucosamine [extracellular space] ⇌ N-Acetyl-D-glucosamine [periplasm]. N-Acetyl-D-glucosamine transport via diffusion (extracellular to periplasm), no gene assigned. MetaNetX MNXR95252.
- Acetate [extracellular space] ⇌ Acetate [periplasm]. Acetate transport via diffusion (extracellular to periplasm), encoded by k141_417_3. Rhea 27814, 27815; MetaNetX MNXR95431.
- Adenine [extracellular space] ⇌ Adenine [periplasm]. Adenine transport via diffusion (extracellular to periplasm), no gene assigned. MetaNetX MNXR95445.
- 2-Aminoethylphosphonate [extracellular space] ⇌ 2-Aminoethylphosphonate [periplasm]. AEP transport via diffusion extracellular to periplasm, no gene assigned. MetaNetX MNXR95499.
- D-Alanyl-D-alanine [extracellular space] ⇌ D-Alanyl-D-alanine [periplasm]. D-alanyl-D-alanine (DalaDala) transport via diffusion (extracellular to periplasm), no gene assigned. MetaNetX MNXR95679.
- L-Alanine [extracellular space] ⇌ L-Alanine [periplasm]. L-alanine transport via diffusion (extracellular to periplasm), no gene assigned. MetaNetX MNXR95706.
- N-Acetyl-D-glucosamine(anhydrous)N-Acetylmuramic acid [extracellular space] ⇌ N-Acetyl-D-glucosamine(anhydrous)N-Acetylmuramic acid [periplasm]. GlcNAc-anhMurNAc transport via diffusion (extracellular to periplasm), no gene assigned. MetaNetX MNXR95839.
- L-Arginine [extracellular space] ⇌ L-Arginine [periplasm]. L-arginine transport via diffusion (extracellular to periplasm), no gene assigned. Rhea 32143, 32144; MetaNetX MNXR95951.
- L-Asparagine [extracellular space] ⇌ L-Asparagine [periplasm]. L-asparagine transport via diffusion (extracellular to periplasm), no gene assigned. MetaNetX MNXR96069.
- Butyrate (n-C4:0) [extracellular space] ⇌ Butyrate (n-C4:0) [periplasm]. Butyrate transport via diffusion (extracellular to periplasm), encoded by k141_417_3. MetaNetX MNXR96352.
- Calcium [extracellular space] ⇌ Calcium [periplasm]. Calcium (Ca+2) transport via diffusion (extracellular to periplasm) (EC 3.6.3.8), encoded by k141_417_3. Rhea 29671, 29672; MetaNetX MNXR96436.
- Cadmium [extracellular space] ⇌ Cadmium [periplasm]. Cadmium (Cd+2) transport via diffusion (extracellular to periplasm), encoded by k141_417_3. Rhea 28707, 28708; MetaNetX MNXR96499.
- Choline [extracellular space] ⇌ Choline [periplasm]. Choline transport via diffusion (extracellular to periplasm), no gene assigned. Rhea 32751, 32752; MetaNetX MNXR96693.
- Cellobiose [extracellular space] ⇌ Cellobiose [periplasm]. Cellobiose transport transport via diffusion extracellular to periplasm, no gene assigned. MetaNetX MNXR96760.
- Chloride [extracellular space] ⇌ Chloride [periplasm]. Chloride (Cl-1) transport via diffusion (extracellular to periplasm), encoded by k141_417_3. Rhea 29823, 29824; MetaNetX MNXR96797.
- Chloramphenicol [extracellular space] ⇌ Chloramphenicol [periplasm]. Chloramphenicol transport via diffusion (extracellular to periplasm), no gene assigned. Rhea 35287, 35288; MetaNetX MNXR96808.
- CO2 [extracellular space] ⇌ CO2 [periplasm]. CO2 transport via diffusion (extracellular to periplasm), encoded by k141_417_3 (can also be spontaneous). MetaNetX MNXR96810.
- Co2+ [extracellular space] ⇌ Co2+ [periplasm]. Cobalt (Co+2) transport via diffusion (extracellular to periplasm), encoded by k141_417_3. Rhea 28578, 28579; MetaNetX MNXR96821.
- L-Carnitine [extracellular space] ⇌ L-Carnitine [periplasm]. L-carnitine transport via diffusion (extracellular to periplasm), no gene assigned. Rhea 34959, 34960; MetaNetX MNXR96906.
- Copper [extracellular space] ⇌ Copper [periplasm]. Copper (Cu+2) transport via diffusion (extracellular to periplasm), encoded by k141_417_3. Rhea 28703, 28704; MetaNetX MNXR96951.
- 1,5-Diaminopentane [extracellular space] ⇌ 1,5-Diaminopentane [periplasm]. 1,5-Diaminopentane transport via diffusion (extracellular to periplasm), no gene assigned. MetaNetX MNXR97147.
- Decanoate (n-C10:0) [extracellular space] ⇌ Decanoate (n-C10:0) [periplasm]. Decanoate transport via diffusion (extracellular to periplasm), no gene assigned. MetaNetX MNXR97181.
- Deoxyguanosine [extracellular space] ⇌ Deoxyguanosine [periplasm]. Deoxyguanosine transport via diffusion (extracellular to periplasm), no gene assigned. MetaNetX MNXR97324.
- Deoxyinosine [extracellular space] ⇌ Deoxyinosine [periplasm]. Deoxyinosine transport via diffusion (extracellular to periplasm), no gene assigned. MetaNetX MNXR97466.
- Doxorubicin [extracellular space] ⇌ Doxorubicin [periplasm]. Doxorubicin transport via diffusion (extracellular to periplasm), no gene assigned. Rhea 35079, 35080; MetaNetX MNXR97760.
- Deoxyribose [extracellular space] ⇌ Deoxyribose [periplasm]. Deoxyribose transport via diffusion extracellular to periplasm, no gene assigned. MetaNetX MNXR97783.
- D-Lactate [extracellular space] ⇌ D-Lactate [periplasm]. D-lactate transport via diffusion (extracellular to periplasm), no gene assigned. MetaNetX MNXR97840.
- Ethanolamine [extracellular space] ⇌ Ethanolamine [periplasm]. Ethanolamine transport via diffusion (extracellular), no gene assigned. Rhea 32747, 32748; MetaNetX MNXR97974.
- Ethanol [extracellular space] ⇌ Ethanol [periplasm]. Ethanol transport via diffusion (extracellular to periplasm), encoded by k141_417_3. Rhea 35267, 35268; MetaNetX MNXR97980.
- Fe2+ [extracellular space] ⇌ Fe2+ [periplasm]. Iron (II) transport via diffusion (extracellular to periplasm), encoded by k141_331_72 or k141_417_3. Rhea 28486, 28487; MetaNetX MNXR99505.
- Iron (Fe3+) [extracellular space] ⇌ Iron (Fe3+) [periplasm]. Iron (III) transport via diffusion (extracellular to periplasm), encoded by k141_417_3. Rhea 34971, 34972; MetaNetX MNXR99522.
- Formate [extracellular space] ⇌ Formate [periplasm]. Formate transport via diffusion (extracellular to periplasm), encoded by k141_417_3. Rhea 29679, 29680; MetaNetX MNXR99620.
- D-Fructose [extracellular space] ⇌ D-Fructose [periplasm]. D-fructose transport via diffusion (extracellular to periplasm), no gene assigned. MetaNetX MNXR99663.
- L-Fucose [extracellular space] ⇌ L-Fucose [periplasm]. L-fucose transport via diffusion (extracellular to periplasm), no gene assigned. MetaNetX MNXR99704.
- Fusidic acid [extracellular space] ⇌ Fusidic acid [periplasm]. Fusidic acid transport via diffusion (extracellular to periplasm), no gene assigned. Rhea 35103, 35104; MetaNetX MNXR99717.
- Sn-Glycero-3-phosphoethanolamine [extracellular space] ⇌ Sn-Glycero-3-phosphoethanolamine [periplasm]. Glycero-3-phosphoethanolamine transport via diffusion (extracellular to periplasm), no gene assigned. MetaNetX MNXR99884.
- D-Galactarate [extracellular space] ⇌ D-Galactarate [periplasm]. D-galactarte transport via diffusion (extracellular to periplasm), no gene assigned. Rhea 28478, 28479; MetaNetX MNXR99963.
- D-Glucuronate [extracellular space] ⇌ D-Glucuronate [periplasm]. D-glucuronat transport via diffusion (extracellular to periplasm), encoded by k141_417_3. MetaNetX MNXR100235.
- L-Glutamine [extracellular space] ⇌ L-Glutamine [periplasm]. L-glutamine transport via diffusion (extracellular to periplasm), no gene assigned. MetaNetX MNXR100259.
- L-Glutamate [extracellular space] ⇌ L-Glutamate [periplasm]. L-glutamate transport via diffusion (extracellular to periplasm), no gene assigned. MetaNetX MNXR100301.
- Glycine betaine [extracellular space] ⇌ Glycine betaine [periplasm]. Glycine betaine transport via diffusion (extracellular to periplasm), no gene assigned. Rhea 28943, 28944; MetaNetX MNXR100317.
- Glycolate [extracellular space] ⇌ Glycolate [periplasm]. Glycolate transport via diffusion (extracellular to periplasm), no gene assigned. Rhea 29447, 29448; MetaNetX MNXR100333.
- Glycerol [extracellular space] ⇌ Glycerol [periplasm]. Glycerol transport via diffusion (extracellular to periplasm), encoded by k141_417_3. Rhea 29675, 29676; MetaNetX MNXR100343.
- Glycine [extracellular space] ⇌ Glycine [periplasm]. Glycine transport via diffusion (extracellular to periplasm), no gene assigned. MetaNetX MNXR100371.
- Guanosine [extracellular space] ⇌ Guanosine [periplasm]. Guanosine transport via diffusion (extracellular to periplasm), no gene assigned. MetaNetX MNXR100433.
- Reduced glutathione [extracellular space] ⇌ Reduced glutathione [periplasm]. Glutathione transport via diffusion (extracellular to periplasm), no gene assigned. MetaNetX MNXR100449.
- H2O [extracellular space] ⇌ H2O [periplasm]. H2O transport via diffusion (extracellular to periplasm), encoded by k141_417_3 (can also be spontaneous). Rhea 29667, 29668; MetaNetX MNXR98641.
- Hydrogen [extracellular space] ⇌ Hydrogen [periplasm]. Hydrogen transport via diffusion (extracellular to periplasm), encoded by k141_417_3. MetaNetX MNXR100495.
- L-Histidine [extracellular space] ⇌ L-Histidine [periplasm]. L-histidine transport via diffusion (extracellular to periplasm), no gene assigned. MetaNetX MNXR100649.
- Hexanoate (n-C6:0) [extracellular space] ⇌ Hexanoate (n-C6:0) [periplasm]. Hexanoate transport via diffusion (extracellular to periplasm), no gene assigned. MetaNetX MNXR100750.
- Hypoxanthine [extracellular space] ⇌ Hypoxanthine [periplasm]. Hypoxanthine transport via diffusion (extracellular to periplasm), encoded by k141_417_3. MetaNetX MNXR100749.
- H+ [extracellular space] ⇌ H+ [periplasm]. Proton transport via diffusion (extracellular to periplasm), encoded by k141_417_3. Rhea 34979, 34980; MetaNetX MNXR100765.
- L-Isoleucine [extracellular space] ⇌ L-Isoleucine [periplasm]. L-isoleucine transport via diffusion (extracellular to periplasm), encoded by k141_417_3. MetaNetX MNXR100824.
- Indole [extracellular space] ⇌ Indole [periplasm]. Indole transport via diffusion (extracellular to periplasm), no gene assigned. MetaNetX MNXR100836.
- Potassium [extracellular space] ⇌ Potassium [periplasm]. Potassium transport via diffusion (extracellular to periplasm), encoded by k141_417_3. Rhea 29463, 29464; MetaNetX MNXR100950.
- L-alanine-L-glutamate [extracellular space] ⇌ L-alanine-L-glutamate [periplasm]. L-alanyl-L-glutamate transport via diffusion (extracellular to periplasm), no gene assigned. Rhea 35135, 35136; MetaNetX MNXR101005.
- Lactose [extracellular space] ⇌ Lactose [periplasm]. Lactose transport via diffusion (extracellular to periplasm), no gene assigned. MetaNetX MNXR101027.
- L-Leucine [extracellular space] ⇌ L-Leucine [periplasm]. L-leucine transport via diffusion (extracellular to periplasm), encoded by k141_417_3. MetaNetX MNXR101057.
- L-Lysine [extracellular space] ⇌ L-Lysine [periplasm]. L-lysine transport via diffusion (extracellular to periplasm), encoded by k141_417_3. MetaNetX MNXR101269.
- L-Lyxose [extracellular space] ⇌ L-Lyxose [periplasm]. L-Lyxose transport via diffusion (extracellular to periplasm), no gene assigned. MetaNetX MNXR101272.
- L-Lactate [extracellular space] ⇌ L-Lactate [periplasm]. L-lactate transport via diffusion (extracellular to periplasm), no gene assigned. Rhea 34987, 34988; MetaNetX MNXR100999.
- D-Mannose [extracellular space] ⇌ D-Mannose [periplasm]. D-mannose transport via diffusion (extracellular to periplasm), no gene assigned. MetaNetX MNXR101402.
- Melibiose [extracellular space] ⇌ Melibiose [periplasm]. Melibiose transport via diffusion (extracellular to periplasm), no gene assigned. MetaNetX MNXR138589.
- Methanol [extracellular space] ⇌ Methanol [periplasm]. Methanol transport via diffusion (extracellular to periplasm), encoded by k141_417_3 (can also be spontaneous). Rhea 34871, 34872; MetaNetX MNXR101464.
- L-Methionine [extracellular space] ⇌ L-Methionine [periplasm]. L-methionine transport via diffusion (extracellular to periplasm), no gene assigned. MetaNetX MNXR101493.
- Magnesium [extracellular space] ⇌ Magnesium [periplasm]. Magnesium (Mg+2) transport via diffusion (extracellular to periplasm), encoded by k141_390_86 or k141_417_3. Rhea 29827, 29828; MetaNetX MNXR101507.
- Manganese [extracellular space] ⇌ Manganese [periplasm]. Manganese (Mn+2) transport via diffusion (extracellular to periplasm), encoded by k141_417_3. Rhea 28699, 28700; MetaNetX MNXR101670.
- Molybdate [extracellular space] ⇌ Molybdate [periplasm]. Molybdate transport via diffusion (extracellular to periplasm), encoded by k141_417_3. Rhea 34907, 34908; MetaNetX MNXR101690.
- Methanesulfonate [extracellular space] ⇌ Methanesulfonate [periplasm]. Methanesulfonate transport via diffusion (extracellular to periplasm), encoded by k141_417_3. MetaNetX MNXR101742.
- Sodium [extracellular space] ⇌ Sodium [periplasm]. Sodium transport via diffusion (extracellular to periplasm), encoded by k141_417_3. Rhea 34963, 34964; MetaNetX MNXR101804.
- Ammonium [extracellular space] ⇌ Ammonium [periplasm]. Ammonia transport via diffusion (extracellular to periplasm), encoded by k141_417_3 (can also be spontaneous). Rhea 28747, 28748; MetaNetX MNXR101950.
- Nickel [extracellular space] ⇌ Nickel [periplasm]. Nickel transport via diffusion (extracellular to periplasm), encoded by k141_417_3. Rhea 29831, 29832; MetaNetX MNXR101958.
- Nitrite [extracellular space] ⇌ Nitrite [periplasm]. Nitrite transport via diffusion (extracellular to periplasm), encoded by k141_417_3. Rhea 28983, 28984; MetaNetX MNXR101912.
- Nitrate [extracellular space] ⇌ Nitrate [periplasm]. Nitrate transport via diffusion (extracellular to periplasm), encoded by k141_417_3. Rhea 34923, 34924; MetaNetX MNXR101992.
- O2 [extracellular space] ⇌ O2 [periplasm]. Oxygen transport via diffusion (extracellular to periplasm), spontaneous (no gene). MetaNetX MNXR102090.
- Octanoate (n-C8:0) [extracellular space] ⇌ Octanoate (n-C8:0) [periplasm]. Octanoate transport via diffusion (extracellular to periplasm), no gene assigned. Rhea 29759, 29760; MetaNetX MNXR99126.
- Ornithine [extracellular space] ⇌ Ornithine [periplasm]. Ornithine transport via diffusion (extracellular to periplasm), no gene assigned. MetaNetX MNXR102223.
- Phenethylamine [extracellular space] ⇌ Phenethylamine [periplasm]. Phenethylamine transport via diffusion (extracellular to periplasm), no gene assigned. Rhea 29743, 29744; MetaNetX MNXR102462.
- Phosphate [extracellular space] ⇌ Phosphate [periplasm]. Phosphate transport via diffusion (extracellular to periplasm), encoded by k141_417_3. Rhea 32823, 32824; MetaNetX MNXR102871.
- Propionate (n-C3:0) [extracellular space] ⇌ Propionate (n-C3:0) [periplasm]. Propionate transport via diffusion, encoded by k141_417_3. MetaNetX MNXR103094.
- L-Prolinylglycine [extracellular space] ⇌ L-Prolinylglycine [periplasm]. L-Prolinylglycine transport via diffusion (extracellular to periplasm), no gene assigned. MetaNetX MNXR103191.
- L-Proline [extracellular space] ⇌ L-Proline [periplasm]. L-proline transport via diffusion (extracellular to periplasm), no gene assigned. MetaNetX MNXR103213.
- Putrescine [extracellular space] ⇌ Putrescine [periplasm]. Putrescine transport via diffusion (extracellular to periplasm), no gene assigned. MetaNetX MNXR103339.
- Pyruvate [extracellular space] ⇌ Pyruvate [periplasm]. Pyruvate transport via diffusion (extracellular to periplasm), encoded by k141_417_3. MetaNetX MNXR103384.
- D-Ribose [extracellular space] ⇌ D-Ribose [periplasm]. Ribose transport via diffusion (extracellular to periplasm), no gene assigned. MetaNetX MNXR104036.
- L-Rhamnose [extracellular space] ⇌ L-Rhamnose [periplasm]. L-rhamnose transport via diffusion (extracellular to periplasm), no gene assigned. Rhea 34995, 34996; MetaNetX MNXR104042.
- Selenate [extracellular space] ⇌ Selenate [periplasm]. Selenate transport via diffusion (extracellular to periplasm), no gene assigned. Rhea 34887, 34888; MetaNetX MNXR104327.
- Selenite [extracellular space] ⇌ Selenite [periplasm]. Selenite transport via diffusion (extracellular to periplasm), no gene assigned. Rhea 34891, 34892; MetaNetX MNXR104325.
- Sulfite [extracellular space] ⇌ Sulfite [periplasm]. Sulfite transport via diffusion (extracellular to periplasm), encoded by k141_417_3. MetaNetX MNXR104460.
- Sulfate [extracellular space] ⇌ Sulfate [periplasm]. Sulfate transport via diffusion (extracellular to periplasm), encoded by k141_23_257 or k141_417_3. Rhea 34983, 34984; MetaNetX MNXR104469.
- Spermidine [extracellular space] ⇌ Spermidine [periplasm]. Spermidine transport via diffusion (extracellular to periplasm), no gene assigned. Rhea 35039, 35040; MetaNetX MNXR104495.
- Sucrose [extracellular space] ⇌ Sucrose [periplasm]. Sucrose transport transport via diffusion (extracellular to periplasm), no gene assigned. MetaNetX MNXR104641.
- Taurine [extracellular space] ⇌ Taurine [periplasm]. Taurine transport via diffusion (extracellular to periplasm), encoded by k141_417_3. MetaNetX MNXR104733.
- Thymidine [extracellular space] ⇌ Thymidine [periplasm]. Thymidine transport via diffusion (extracellular to periplasm), no gene assigned. MetaNetX MNXR104821.
- L-Threonine [extracellular space] ⇌ L-Threonine [periplasm]. L-threonine transport via diffusion (extracellular to periplasm), no gene assigned. Rhea 35019, 35020; MetaNetX MNXR104852.
- Trehalose [extracellular space] ⇌ Trehalose [periplasm]. Trehalose transport via diffusion (extracellular to periplasm), no gene assigned. Rhea 17629, 17630; MetaNetX MNXR104933.
- Thiosulfate [extracellular space] ⇌ Thiosulfate [periplasm]. Thiosulfate transport via diffusion (extracellular to periplasm), encoded by k141_417_3. Rhea 32807, 32808; MetaNetX MNXR104966.
- Tetracycline [extracellular space] ⇌ Tetracycline [periplasm]. Tetracycline transport via diffusion (extracellular to periplasm), no gene assigned. Rhea 35239, 35240; MetaNetX MNXR104976.
- Urate [extracellular space] ⇌ Urate [periplasm]. Uric acid transport, no gene assigned.
- L-Valine [extracellular space] ⇌ L-Valine [periplasm]. L-valine transport via diffusion (extracellular to periplasm), encoded by k141_417_3. Rhea 29703, 29704; MetaNetX MNXR105190.
- Xanthosine [extracellular space] ⇌ Xanthosine [periplasm]. Xanthosine transport via diffusion (extracellular to periplasm), no gene assigned. MetaNetX MNXR105247.
- D-Xylose [extracellular space] ⇌ D-Xylose [periplasm]. D-xylose transport via diffusion (extracellular to periplasm), no gene assigned. MetaNetX MNXR105270.
- Zinc [extracellular space] ⇌ Zinc [periplasm]. Zinc (Zn+2) transport via diffusion (extracellular to periplasm), encoded by k141_417_3. Rhea 29351, 29352; MetaNetX MNXR105280.

Genes: k141_417_3, k141_331_72, k141_390_86, k141_23_257